One subsystem of AAA023J06_SEED_model (celawson87/reverseEcology), a genome-scale metabolic model of an organism or community that the file does not name: 4 reactions and 2 genes.
The model file names no subsystems; reactions are grouped by the subsystem or pathway that their identifiers have in BiGG, VMH, KEGG or MetaCyc, so a group may be only a fragment of its pathway.

- H2O + Glycerophosphoethanolamine → Aminoethanol + Glycerol-3-phosphate in the cytosol_0. sn-Glycero-3-phosphoethanolamine glycerophosphohydrolase (EC 3.1.4.2), encoded by kb|g.261661.CDS.91.
- NADP + Glycerol-3-phosphate ⇌ H+ + Glycerone-phosphate + NADPH in the cytosol_0. sn-Glycerol-3-phosphate:NADP+ 2-oxidoreductase (EC 1.1.1.261), encoded by kb|g.261661.CDS.223.
- Glycerol-3-phosphate + NAD ⇌ H+ + NADH + Glycerone-phosphate in the cytosol_0. sn-Glycerol-3-phosphate:NAD+ 2-oxidoreductase (EC 1.1.1.8), encoded by kb|g.261661.CDS.223.
- Glycerophosphocholine + H2O → Glycerol-3-phosphate + Choline in the cytosol_0. sn-Glycero-3-phosphocholine glycerophosphohydrolase (EC 3.1.4.2), encoded by kb|g.261661.CDS.91.

Genes: kb|g.261661.CDS.91, kb|g.261661.CDS.223

Subsystem: Glycerophospholipid metabolism